One subsystem of AGORA2 Salmonella enterica subsp enterica serovar Montevideo str 80959 06, a genome-scale metabolic model of Salmonella enterica subsp enterica serovar Montevideo str 80959 06, version 2.01: 9 reactions and 13 genes.

reaction | equation | compartment | EC | gene rule | PMID
glutamate racemase | D-Glutamate <=> L-glutamate | cytosol | 5.1.1.3 | 763922.3.2858.peg | -
L-Alanine Transaminase | 2-Oxoglutarate + L-alanine <=> L-glutamate + Pyruvate | cytosol | 2.6.1.2 | 763922.3.1601.peg | -
Glutamine Synthetase | ATP + L-glutamate + Ammonium => ADP + L-glutamine + proton + hydrogenphosphate | cytosol | 6.3.1.2 | 763922.3.2978_18.peg | -
glutaminase | L-glutamine + Water => L-glutamate + Ammonium | cytosol | 1.4.1.13, 1.4.7.1, 3.5.1.2, 3.5.1.38, 4.3.3.6, 6.3.4.2, 6.3.5.2, 6.3.5.4, 6.3.5.5 | 763922.3.4046.peg | -
L-Glutamate:NADP+ oxidoreductase (transaminating) | 2 L-glutamate + Nicotinamide adenine dinucleotide phosphate <=> 2-Oxoglutarate + L-glutamine + proton + Nicotinamide adenine dinucleotide phosphate - reduced | cytosol | 1.4.1.13 | (SEEM906_RS27980 or SEEM906_RS26855 or SEEM906_RS25900) and SEEM906_RS26860 | -
4-aminobutyrate transaminase | 4-Aminobutanoate + 2-Oxoglutarate => L-glutamate + Succinic semialdehyde | cytosol | 2.6.1.19 | SEEM906_RS25480 | -
glutamate synthase (NADH2) | 2-Oxoglutarate + L-glutamine + proton + Nicotinamide adenine dinucleotide - reduced => 2 L-glutamate + Nicotinamide adenine dinucleotide | cytosol | 1.4.1.13 | 763922.3.723_2.peg or 763922.3.724_1.peg or 763922.3.954_2.peg | -
1-pyrroline-5-carboxylate dehydrogenase | 1-Pyrroline-5-carboxylate + 2 Water + Nicotinamide adenine dinucleotide => L-glutamate + proton + Nicotinamide adenine dinucleotide - reduced | cytosol | 1.5.1.12 | SEEM906_RS36500 | -
1-pyrroline-5-carboxylate dehydrogenase | L-Glutamate 5-semialdehyde + Water + Nicotinamide adenine dinucleotide => L-glutamate + 2 proton + Nicotinamide adenine dinucleotide - reduced | cytosol | 1.5.1.12 | SEEM906_RS36500 | -

Genes: SEEM906_RS25480, 763922.3.1601.peg, 763922.3.2978_18.peg, 763922.3.4046.peg, SEEM906_RS27980, SEEM906_RS26855, SEEM906_RS25900, SEEM906_RS26860, 763922.3.2858.peg, 763922.3.723_2.peg, 763922.3.724_1.peg, 763922.3.954_2.peg, SEEM906_RS36500

Subsystem: Glutamate metabolism